Glycolysis / Gluconeogenesis in an organism or community that the file does not name
Subsystem of SRR9206027.asm1 (Gibbons-Lab/2021_microbiome_course_data), a genome-scale metabolic model of an organism or community that the file does not name. It holds 29 reactions and 50 genes.
The model file names no subsystems; reactions are grouped by the subsystem or pathway that their identifiers have in BiGG, VMH, KEGG or MetaCyc, so a group may be only a fragment of its pathway.

1. Alcohol dehydrogenase (ethanol, NADP), EC 1.1.1.1, 1.1.1.184, 1.1.1.2, 1.1.1.21, 1.1.1.71
   Ethanol + NADP+ <=> Acetaldehyde + H+ + NADPH  (cytosol)
   Genes: k141_118_72 or k141_99_5

2. Enolase, EC 4.2.1.11
   D-Glycerate 2-phosphate <=> H2O + Phosphoenolpyruvate  (cytosol)
   Genes: k141_103_9

3. Pyruvate kinase, EC 2.7.1.40
   ADP + H+ + Phosphoenolpyruvate => ATP + Pyruvate  (cytosol)
   Genes: k141_100_75 or k141_120_46

4. L-lactate dehydrogenase, EC 1.1.1.27
   L-Lactate + NAD+ <=> H+ + NADH + Pyruvate  (cytosol)
   Genes: k141_66_30

5. Pyruvate dehydrogenase, EC 1.2.1.51, 1.2.4.1, 1.8.1.4, 2.3.1.12
   CoA + NAD+ + Pyruvate => Acetyl-CoA + CO2 + NADH  (cytosol)
   Genes: k141_75_51 or k141_98_86 or (k141_75_51 and k141_98_86) or (k141_75_52 and k141_98_86) or (k141_131_202 and k141_75_51 and k141_75_52) or (k141_75_49 and k141_75_51 and k141_75_52) or (k141_75_51 and k141_75_52 and k141_98_86)

6. Pyruvate-ferredoxin oxidoreductase, EC 1.2.7.1, 1.2.7.11
   CoA + 2 Oxidized ferredoxin + Pyruvate => Acetyl-CoA + CO2 + 2 Reduced ferredoxin + H+  (cytosol)
   Genes: k141_131_12 or (k141_131_12 and k141_75_72 and k141_75_73 and k141_75_75)

7. Glucose-1-phosphatase, EC 3.1.3.10
   D-Glucose 1-phosphate + H2O => D-Glucose + Phosphate  (cytosol)
   Genes: k141_108_13 or k141_120_37

8. Aldose 1-epimerase (glucose)
   D-Glucose (glc__bD_c) <=> D-Glucose (glc__D_c)  (cytosol)
   Genes: k141_28_72

9. GalMr_2
   Alpha D-glucose <=> D-Glucose  (cytosol)
   Genes: k141_86_45

10. Hexokinase (D-glucose:ATP), EC 2.7.1.1, 2.7.1.2
   ATP + D-Glucose => ADP + D-Glucose 6-phosphate + H+  (cytosol)
   Genes: k141_103_99 or k141_24_1 or k141_96_76

11. Glucose-6-phosphate phosphatase, EC 3.1.3.58, 3.1.3.9
   D-Glucose 6-phosphate + H2O => D-Glucose + Phosphate  (cytosol)
   Genes: k141_50_21

12. Glucose-6-phosphate isomerase, EC 5.3.1.9
   D-Glucose 6-phosphate <=> D-Fructose 6-phosphate  (cytosol)
   Genes: k141_39_55

13. Fructose 6-phosphate aldolase, EC 4.1.2
   D-Fructose 6-phosphate <=> Dihydroxyacetone + Glyceraldehyde 3-phosphate  (cytosol)
   Genes: k141_131_120

14. Fructose-bisphosphate aldolase, EC 4.1.2.13
   D-Fructose 1,6-bisphosphate <=> Dihydroxyacetone phosphate + Glyceraldehyde 3-phosphate  (cytosol)
   Genes: k141_131_60 or k141_39_208

15. Triose-phosphate isomerase, EC 5.3.1.1
   Dihydroxyacetone phosphate <=> Glyceraldehyde 3-phosphate  (cytosol)
   Genes: k141_131_80 or k141_66_52

16. Glyceraldehyde-3-phosphate dehydrogenase, EC 1.2.1.12, 1.2.1.59
   Glyceraldehyde 3-phosphate + NAD+ + Phosphate <=> 3-Phospho-D-glyceroyl phosphate + H+ + NADH  (cytosol)
   Genes: k141_21_53

17. Phosphoglycerate kinase, EC 2.7.2.3
   3-Phospho-D-glycerate + ATP <=> 3-Phospho-D-glyceroyl phosphate + ADP  (cytosol)
   Genes: k141_131_80

18. Glucose 6 phosphate isomerase, EC 5.3.1.9
   Beta D glucose 6 phosphate <=> D-Fructose 6-phosphate  (cytosol)
   Genes: k141_39_55

19. Phosphofructokinase, EC 2.7.1.11
   ATP + D-Fructose 6-phosphate => ADP + D-Fructose 1,6-bisphosphate + H+  (cytosol)
   Genes: k141_120_44 or k141_25_119 or k141_25_38 or k141_39_212 or k141_75_47 or (k141_25_119 and k141_39_212)

20. Fructose-bisphosphatase, EC 3.1.3.11
   D-Fructose 1,6-bisphosphate + H2O => D-Fructose 6-phosphate + Phosphate  (cytosol)
   Genes: k141_120_37 or k141_19_21 or k141_81_37

21. Glucose-6-phosphateisomerase,glycosome
   Alpha-D-glucose 6 phosphate <=> D-Fructose 6-phosphate  (cytosol)
   Genes: k141_39_55

22. Glycine-cleavage complex, EC 1.8.1.4
   Dihydrolipolprotein H2S2X + NAD+ => H+ + Lipoylprotein S2X + NADH  (cytosol)
   Genes: k141_131_202 or k141_98_86 or (k141_81_201 and k141_96_104 and k141_98_86)

23. Glucose-1-phosphate adenylyltransferase, EC 2.7.7.27
   ATP + D-Glucose 1-phosphate + H+ => ADPglucose + Diphosphate  (cytosol)
   Genes: k141_10_15 or k141_131_123 or k141_43_10

24. Glucokinase/hexokinase (glc-A)
   ATP + Alpha D-glucose => ADP + Alpha-D-glucose 6 phosphate + H+  (cytosol)
   Genes: k141_103_99

25. Phosphoglucomutase, EC 5.4.2.2, 5.4.2.5
   D-Glucose 1-phosphate <=> Alpha-D-glucose 6 phosphate  (cytosol)
   Genes: k141_131_194

26. Phosphoenolpyruvate carboxykinase (GTP), EC 4.1.1.32
   GTP + Oxaloacetate => CO2 + GDP + Phosphoenolpyruvate  (cytosol)
   Genes: k141_19_33

27. Phosphoglycerate mutase, EC 5.4.2.1, 5.4.2.11, 5.4.2.12
   D-Glycerate 2-phosphate <=> 3-Phospho-D-glycerate  (cytosol)
   Genes: k141_120_111 or k141_131_118 or k141_39_209 or k141_39_258

28. 1,4-alpha-glucan branching enzyme (glycogen -> bglycogen), EC 2.4.1.18
   Glycogen C6H10O5 => Branching glycogen  (cytosol)
   Genes: k141_46_96

29. Glycogen debranching enzyme (bglycogen -> glycogen), EC 2.4.1.18
   Branching glycogen => Glycogen C6H10O5  (cytosol)
   Genes: k141_162_151